Lreu_I5007 (Lactobacillus_reuteri_MM41A_GEM): Cofactor and Prosthetic Group Biosynthesis
Organism: Limosilactobacillus reuteri
92 reactions and 100 genes.
The model file names no subsystems; reactions are grouped by the subsystem or pathway that their identifiers have in BiGG, VMH, KEGG or MetaCyc, so a group may be only a fragment of its pathway.

1. 5'-deoxyadenosine nuclosidase (5DOAN)
   5'-Deoxyadenosine + H2O => 5'-deoxyribose + Adenine  (cytosol)
   Genes: LRI_RS06455
   Rhea 29859, 29860; MetaNetX MNXR95069

2. S-adenosylmethione:2-demthylmenaquinole methyltransferase (menaquinone 8) (AMMQLT8), EC 2.1.1.163
   2-Demethylmenaquinol 8 + S-Adenosyl-L-methionine => S-Adenosyl-L-homocysteine + H+ + Menaquinol 8  (cytosol)
   Genes: LRI_RS04110
   Rhea 30063, 30064; MetaNetX MNXR95819

3. S-adenosylmethione:2-demethylmenaquinone methyltransferase (AMMQT8_2)
   2-Demethylmenaquinone 8 + S-Adenosyl-L-methionine => S-Adenosyl-L-homocysteine + H+ + Menaquinone 8  (cytosol)
   Genes: LRI_RS04110
   MetaNetX MNXR95823

4. 4-(cytidine 5'-diphospho)-2-C-methyl-D-erythritol kinase (CDPMEK), EC 2.7.1.148
   4-(cytidine 5'-diphospho)-2-C-methyl-D-erythritol + ATP => 2-phospho-4-(cytidine 5'-diphospho)-2-C-methyl-D-erythritol + ADP + H+  (cytosol)
   Genes: LRI_RS08775
   Rhea 18437, 18438; KEGG R05634; MetaNetX MNXR96558

5. Cyclic pyranopterin monophosphate synthase (CPMPS), EC 4.1.99.18
   GTP + H2O => Cyclic pyranopterin monophosphate + Diphosphate  (cytosol)
   Genes: LRI_RS09090 and LRI_RS09100
   MetaNetX MNXR96877

6. 3,4-Dihydroxy-2-butanone-4-phosphate synthase (DB4PS), EC 4.1.99.12
   D-Ribulose 5-phosphate => 3,4-dihydroxy-2-butanone 4-phosphate + Formate + H+  (cytosol)
   Genes: LRI_RS05410
   KEGG R07281; MetaNetX MNXR97178

7. Riboflavin synthase (RBFSa), EC 2.5.1.78, 2.5.1.9
   4-(1-D-Ribitylamino)-5-aminouracil + 3,4-dihydroxy-2-butanone 4-phosphate => 6,7-Dimethyl-8-(1-D-ribityl)lumazine + 2 H2O + Phosphate  (cytosol)
   Genes: LRI_RS05415 or LRI_RS05405
   KEGG R04457; MetaNetX MNXR97501

8. Riboflavin synthase (RBFSb), EC 2.5.1.9
   2 6,7-Dimethyl-8-(1-D-ribityl)lumazine => 4-(1-D-Ribitylamino)-5-aminouracil + Riboflavin  (cytosol)
   Genes: LRI_RS05405 or LRI_RS05415
   Rhea 20772, 20773; KEGG R00066; MetaNetX MNXR103430

9. flavin reductase (FLVR), EC 1.5.1.30, 1.5.1.41
   H+ + NADPH + Riboflavin => NADP+ + Reduced riboflavin  (cytosol)
   Genes: LRI_RS01905

10. Riboflavin kinase (RBFK), EC 2.7.1.26
   ATP + Riboflavin => ADP + FMN + H+  (cytosol)
   Genes: lp_0850_missing or LRI_RS05965
   Rhea 14357, 14358; KEGG R00549; MetaNetX MNXR103429

11. FMN adenylyltransferase (FMNAT), EC 2.7.7.2
   ATP + FMN + H+ => FAD + Diphosphate  (cytosol)
   Genes: LRI_RS05965 or lp_0850_missing
   Rhea 17237, 17238; KEGG R00161; MetaNetX MNXR95501

12. 2-dehydropantoate 2-reductase (DPR), EC 1.1.1.169
   2-Dehydropantoate + H+ + NADPH <=> NADP+ + (R)-Pantoate  (cytosol)
   Genes: ((LRI_RS00770 or (LLMG_RS06475_missing or LRI_RS00770)) or (lp_2532_missing or LRI_RS00770)) or (LRI_RS00770 or LRI_RS08010)
   Rhea 16233, 16234; KEGG R02472; MetaNetX MNXR97779

13. 1-Deoxy-D-xylulose kinase (DXYLK), EC 2.7.1.-
   ATP + 1-deoxy-D-xylulose => ADP + 1-deoxy-D-xylulose 5-phosphate + H+  (cytosol)
   Genes: LRI_RS07510
   Rhea 27990, 27991; MetaNetX MNXR97832

14. thiazole phosphate synthesis (THZPSN)
   ATP + L-Cysteine + 1-deoxy-D-xylulose 5-phosphate + L-Tyrosine => 4-Hydroxy-benzyl alcohol + 4-Methyl-5-(2-phosphoethyl)-thiazole + L-Alanine + AMP + CO2 + H2O + H+ + Diphosphate  (cytosol)
   Genes: LRI_RS02155

15. Thiamine-phosphate diphosphorylase (TMPPP), EC 2.5.1.3
   2-Methyl-4-amino-5-hydroxymethylpyrimidine diphosphate + 4-Methyl-5-(2-phosphoethyl)-thiazole + H+ => Diphosphate + Thiamin monophosphate  (cytosol)
   Genes: LRI_RS04610
   Rhea 22328, 22329; KEGG R03223; MetaNetX MNXR104908

16. Alanine transaminase (ALATA_L2)
   L-Alanine + Pyridoxal 5'-phosphate => Pyridoxamine 5'-phosphate + Pyruvate  (cytosol)
   Genes: b0870_missing or LRI_RS07360
   Rhea 30023, 30024; MetaNetX MNXR95699

17. 1-deoxy-D-xylulose 5-phosphate synthase (DXPS), EC 2.2.1.7
   Glyceraldehyde 3-phosphate + H+ + Pyruvate => CO2 + 1-deoxy-D-xylulose 5-phosphate  (cytosol)
   Genes: LAR_RS05685_missing or LRI_RS05005
   Rhea 12605, 12606; KEGG R05636; MetaNetX MNXR97831

18. Thiazole phosphate synthesis (THZPSN3)
   ATP + Dehydroglycine + 1-deoxy-D-xylulose 5-phosphate + H+ + IscS with bound sulfur + NADPH => 4-Methyl-5-(2-phosphoethyl)-thiazole + AMP + CO2 + 2 H2O + IscS sulfur acceptor protein + NADP+ + Diphosphate  (cytosol)
   Genes: LRI_RS04740 and b3990_missing and LRI_RS07115 and LRI_RS06450 and b4407_missing
   MetaNetX MNXR104861

19. ISC Cysteine desulfuration (ICYSDS)
   L-Cysteine + IscS sulfur acceptor protein => L-Alanine + IscS with bound sulfur  (cytosol)
   Genes: LRI_RS06450
   MetaNetX MNXR100790

20. ISC [2Fe-2S] regeneration (I2FE2SR)
   [2Fe-1S] desulfurated iron-sulfur cluster + IscS with bound sulfur + IscU scaffold protein => 4 H+ + IscS sulfur acceptor protein + IscU with bound [2Fe-2S] cluster  (cytosol)
   Genes: b2529_missing and LRI_RS06450
   MetaNetX MNXR100766

21. ISC [2Fe-2S] Synthesis II (I2FE2SS2)
   FADH2 + 2 Fe2+ + 2 IscS with bound sulfur + IscU with bound [2Fe-2S] cluster => FAD + 6 H+ + 2 IscS sulfur acceptor protein + IscU with two bound [2Fe-2S] clusters  (cytosol)
   Genes: LRI_RS06450 and b2529_missing
   MetaNetX MNXR100768

22. ISC [2Fe-2S] Synthesis (I2FE2SS)
   FADH2 + 2 Fe2+ + 2 IscS with bound sulfur + IscU scaffold protein => FAD + 6 H+ + 2 IscS sulfur acceptor protein + IscU with bound [2Fe-2S] cluster  (cytosol)
   Genes: LRI_RS06450 and b2529_missing
   MetaNetX MNXR100767

23. MoaD sulfuration (nadh, assumed) (MOADSUx)
   IscS with bound sulfur + MoaD Protein with bound AMP + NADH => AMP + IscS sulfur acceptor protein + MoaD Protein with thiocarboxylate + NAD+  (cytosol)
   Genes: b0784_missing and LRI_RS06450
   MetaNetX MNXR101682

24. Erythrose 4-phosphate dehydrogenase (E4PD), EC 1.2.1.72
   D-Erythrose 4-phosphate + H2O + NAD+ <=> 4-Phospho-D-erythronate + 2 H+ + NADH  (cytosol)
   Genes: b2927_missing or LRI_RS07795
   Rhea 12056, 12057; KEGG R01825; MetaNetX MNXR97842

25. Ferrochelatase (FCLT), EC 4.99.1.1
   Fe2+ + Protoporphyrin => 2 H+ + Protoheme  (cytosol)
   Genes: b2431_missing or LRI_RS01940 or b1019_missing
   Rhea 22584, 22585; KEGG R00310; MetaNetX MNXR99471

26. GDP diphosphokinase (GDPDPK), EC 2.7.6.5
   ATP + GDP => AMP + H+ + Guanosine 3',5'-bis(diphosphate)  (cytosol)
   Genes: b2784_missing or LRI_RS05880
   Rhea 28098, 28099; MetaNetX MNXR100088

27. Guanosine-3',5'-bis(diphosphate) 3'-diphosphatase (PPGPPDP), EC 3.1.7.2
   H2O + Guanosine 3',5'-bis(diphosphate) => GDP + Diphosphate  (cytosol)
   Genes: LRI_RS05880
   Rhea 14253, 14254; KEGG R00336; MetaNetX MNXR103109

28. Gamma-glutamylcysteine synthetase (GLUCYS), EC 6.3.2.2
   ATP + L-Cysteine + L-Glutamate => ADP + Gamma-L-Glutamyl-L-cysteine + H+ + Phosphate  (cytosol)
   Genes: LRI_RS09605 or lp_2324_missing
   Rhea 13285, 13286; KEGG R00894; MetaNetX MNXR100074

29. glutathione synthase (GTHS), EC 6.3.2.3
   ATP + Gamma-L-Glutamyl-L-cysteine + Glycine => ADP + Reduced glutathione + H+ + Phosphate  (cytosol)
   Genes: LRI_RS09605

30. Glutamyl tRNA synthetase (GLUTRS), EC 6.1.1, 6.1.1.17, 6.1.1.24
   ATP + L-Glutamate + TRNA (Glu) => AMP + L-Glutamyl-tRNA(Glu) + H+ + Diphosphate  (cytosol)
   Genes: LRI_RS03805

31. Glutathione oxidoreductase (GTHOr), EC 1.8.1.7
   Oxidized glutathione + H+ + NADPH => 2 Reduced glutathione + NADP+  (cytosol)
   Genes: LRI_RS02750 or (lp_0369_missing or LRI_RS09700 or lp_1253_missing or lp_1822_missing)
   Rhea 11740, 11741; KEGG R00115; MetaNetX MNXR100098 Closed in the default model.

32. GTP cyclohydrolase I (GTPCI), EC 3.5.4.16
   GTP + H2O => 2-Amino-4-hydroxy-6-(erythro-1,2,3-trihydroxypropyl)dihydropteridine triphosphate + Formate + H+  (cytosol)
   Genes: LRI_RS03405
   Rhea 17473, 17474; KEGG R00424; MetaNetX MNXR100453

33. Dihydroneopterin triphosphate pyrophosphatase (DNTPPA), EC 3.6.1.67
   2-Amino-4-hydroxy-6-(erythro-1,2,3-trihydroxypropyl)dihydropteridine triphosphate + H2O => Dihydroneopterin monophosphate + H+ + Diphosphate  (cytosol)
   Genes: LRI_RS03415
   Rhea 25302, 25303; KEGG R04638; MetaNetX MNXR97680

34. GTP cyclohydrolase II (25drapp) (GTPCII2), EC 3.5.4.25
   GTP + 3 H2O => 2,5-Diamino-6-(ribosylamino)-4-(3H)-pyrimidinone 5'-phosphate + Formate + 2 H+ + Diphosphate  (cytosol)
   Genes: LRI_RS05410
   Rhea 23704, 23705; KEGG R00425; MetaNetX MNXR100455

35. Diaminohydroxyphosphoribosylaminopryrimidine deaminase (25drapp) (DHPPDA2), EC 3.5.4.26
   2,5-Diamino-6-(ribosylamino)-4-(3H)-pyrimidinone 5'-phosphate + H2O + H+ => 5-Amino-6-(5'-phosphoribosylamino)uracil + Ammonium  (cytosol)
   Genes: LRI_RS05420
   Rhea 21868, 21869; KEGG R03459; MetaNetX MNXR97435

36. 5-amino-6-(5-phosphoribosylamino)uracil reductase (APRAUR), EC 1.1.1.193
   5-Amino-6-(5'-phosphoribosylamino)uracil + H+ + NADPH => 5-Amino-6-(5'-phosphoribitylamino)uracil + NADP+  (cytosol)
   Genes: LRI_RS05420
   Rhea 17845, 17846; KEGG R03458; MetaNetX MNXR95898

37. Pyrimidine phosphatase (PMDPHT), EC 3.1.3.-, 3.1.3.104
   5-Amino-6-(5'-phosphoribitylamino)uracil + H2O => 4-(1-D-Ribitylamino)-5-aminouracil + Phosphate  (cytosol)
   Genes: LRI_RS06900 or b3812_missing
   Rhea 25197, 25198; KEGG R07280; MetaNetX MNXR96145

38. GTP diphosphokinase (GTPDPK), EC 2.7.6.5
   ATP + GTP => AMP + Guanosine 3'-diphosphate 5'-triphosphate + H+  (cytosol)
   Genes: (lp_0293_missing or LRI_RS06630 or LRI_RS05880) or (LRI_RS00325 or LRI_RS06630 or LRI_RS05880)
   Rhea 22088, 22089; KEGG R00429; MetaNetX MNXR100457

39. Guanosine 3'-diphosphate 5'-triphosphate 3'-diphosphatase (GDPTPDP), EC 3.1.7.2
   Guanosine 3'-diphosphate 5'-triphosphate + H2O => GTP + Diphosphate  (cytosol)
   Genes: LRI_RS05880
   Rhea 33055, 33056; MetaNetX MNXR100094

40. Hydroxyethylthiazole kinase (HETZK), EC 2.7.1.50
   4-Methyl-5-(2-hydroxyethyl)-thiazole + ATP => 4-Methyl-5-(2-phosphoethyl)-thiazole + ADP + H+  (cytosol)
   Genes: LRI_RS04620
   Rhea 24212, 24213; KEGG R04448; MetaNetX MNXR100611

41. Hydroxymethylpyrimidine kinase (ATP) (HMPK1), EC 2.7.1.49
   4-Amino-5-hydroxymethyl-2-methylpyrimidine + ATP => 4-Amino-2-methyl-5-phosphomethylpyrimidine + ADP + H+  (cytosol)
   Genes: (LLMG_RS02355_missing or LRI_RS04615) or (LRI_RS04615 or b2418_missing)
   Rhea 23096, 23097; KEGG R03471; MetaNetX MNXR100664

42. Phosphomethylpyrimidine kinase (PMPK), EC 2.7.4.7
   4-Amino-2-methyl-5-phosphomethylpyrimidine + ATP => 2-Methyl-4-amino-5-hydroxymethylpyrimidine diphosphate + ADP  (cytosol)
   Genes: LLMG_RS02355_missing or LRI_RS04615
   Rhea 19893, 19894; KEGG R04509; MetaNetX MNXR103045

43. 6-hydroxymethyl-dihydropterin pyrophosphokinase (HPPK2), EC 2.7.6.3
   6-hydroxymethyl dihydropterin + ATP => 6-hydroxymethyl-dihydropterin pyrophosphate + AMP + H+  (cytosol)
   Genes: LRI_RS03400
   Rhea 11412, 11413; KEGG R03503; MetaNetX MNXR100694

44. Dihydropteroate synthase (DHPS2), EC 2.5.1.15
   4-Aminobenzoate + 6-hydroxymethyl-dihydropterin pyrophosphate => Dihydropteroate + Diphosphate  (cytosol)
   Genes: LRI_RS03420
   Rhea 19949, 19950; KEGG R03067; MetaNetX MNXR97439

45. Dihydrofolate synthase (DHFS), EC 6.3.2.12, 6.3.2.17
   ATP + Dihydropteroate + L-Glutamate => ADP + 7,8-Dihydrofolate + H+ + Phosphate  (cytosol)
   Genes: LRI_RS07080 or LRI_RS03410
   Rhea 23584, 23585; KEGG R02237; MetaNetX MNXR97403

46. dihydrofolate reductase (DHFR), EC 1.5.1.3
   7,8-Dihydrofolate + H+ + NADPH <=> NADP+ + 5,6,7,8-Tetrahydrofolate  (cytosol)
   Genes: LRI_RS05640

47. Isopentenyl-diphosphate D-isomerase (IPDDI), EC 5.3.3.2
   Isopentenyl diphosphate <=> Dimethylallyl diphosphate  (cytosol)
   Genes: LRI_RS05250
   Rhea 23284, 23285; KEGG R01123; MetaNetX MNXR100796

48. Dimethylallyltranstransferase (DMATT), EC 2.5.1.1
   Dimethylallyl diphosphate + Isopentenyl diphosphate => Geranyl diphosphate + Diphosphate  (cytosol)
   Genes: LRI_RS03910 or LRI_RS04100
   Rhea 22408, 22409; KEGG R01658; MetaNetX MNXR97512

49. Geranyltranstransferase (GRTT), EC 2.5.1.10
   Geranyl diphosphate + Isopentenyl diphosphate => Farnesyl diphosphate + Diphosphate  (cytosol)
   Genes: LRI_RS03910 or LRI_RS04100
   Rhea 19361, 19362; KEGG R02003; MetaNetX MNXR99634

50. Octaprenyl pyrophosphate synthase (OCTDPS), EC 2.5.1.90
   Farnesyl diphosphate + 5 Isopentenyl diphosphate => All-trans-Octaprenyl diphosphate + 5 Diphosphate  (cytosol)
   Genes: LRI_RS04100
   Rhea 27798, 27799; KEGG R09248; MetaNetX MNXR102153

51. Undecaprenyl diphosphate synthase (UDCPDPS), EC 2.5.1.-, 2.5.1.31
   Farnesyl diphosphate + 8 Isopentenyl diphosphate => 8 Diphosphate + Undecaprenyl diphosphate  (cytosol)
   Genes: ((LLMG_RS05635_missing and LRI_RS06025) or (LRI_RS04100 and lp_1134_missing and LRI_RS06025)) or (LRI_RS04100 or LRI_RS06025 or LRI_RS03910)
   MetaNetX MNXR105043

52. Lipoate-ATP adenylate transferase (LIPATPT), EC 2.7.7.63, 6.3.1.20
   ATP + Lipoate => Lipoyl-AMP + Diphosphate  (cytosol)
   Genes: LRI_RS01495
   Rhea 12913, 12914; KEGG R07770; MetaNetX MNXR101081

53. Lipoyl-adenylate protein ligase (LIPAMPL)
   Lipoyl-AMP => AMP + Lipoate (protein bound)  (cytosol)
   Genes: LRI_RS01495
   MetaNetX MNXR101080

54. Molybdenum cofactor synthase (MOCOS)
   2 H+ + Molybdate + Adenylated molybdopterin => AMP + Copper + H2O + Molybdenum cofactor  (cytosol)
   Genes: LRI_RS04730
   MetaNetX MNXR101692

55. Bis-molybdenum cofactor synthase (BMOCOS)
   Molybdenum cofactor + Adenylated molybdopterin => AMP + Bis-molybdenum cofactor + Copper  (cytosol)
   Genes: LRI_RS04730
   MetaNetX MNXR96314

56. molybdopterin synthase (MPTS)
   2 MPT synthase sulfurylated small subunit MoaD SH [default] + Precursor Z in molybdenum cofactor biosynthesis [default] + H2O [cytosol] => 2 MPT synthase small subunit MoaD [default] + 3 H+ [cytosol] + molybdopterin [default]
   Genes: lp_1479_missing and LRI_RS04675

57. NAD diphosphatase (NADDP), EC 3.6.1.22, 3.6.1.9
   H2O + NAD+ => AMP + 2 H+ + NMN  (cytosol)
   Genes: b3996_missing or LRI_RS02575
   Rhea 11800, 11801; KEGG R00103; MetaNetX MNXR101861

58. Nicotinamide-nucleotide adenylyltransferase (NMNAT), EC 2.7.7.1, 2.7.7.18
   ATP + H+ + NMN => NAD+ + Diphosphate  (cytosol)
   Genes: (LLMG_RS01240_missing or LRI_RS03630) or (b4390_missing or LRI_RS03630)
   Rhea 21360, 21361; KEGG R00137; MetaNetX MNXR95841

59. NAD kinase (NADK), EC 2.7.1.23
   ATP + NAD+ => ADP + H+ + NADP+  (cytosol)
   Genes: LRI_RS06625
   Rhea 18629, 18630; KEGG R00104; MetaNetX MNXR101882

60. NAD synthase (nh3) (NADS1), EC 6.3.1.5, 6.3.5.1
   ATP + Deamino-NAD+ + Ammonium => AMP + H+ + NAD+ + Diphosphate  (cytosol)
   Genes: LRI_RS08330
   Rhea 21188, 21189; KEGG R00189; MetaNetX MNXR101897

61. nicotinamidase reversible (NNAM), EC 3.5.1.19
   H2O [cytosol] + Nicotinamide [default] <=> Nicotinate [cytosol] + Ammonium [cytosol]
   Genes: LRI_RS02700

62. Octanoate non-lipoylated apo domain ligase (OCTNLL)
   ATP + H+ + Octanoate (n-C8:0) => AMP + Octanoate (protein bound) + Diphosphate  (cytosol)
   Genes: LRI_RS01495
   MetaNetX MNXR102155

63. 3-Oxo-glutaryl-[ACP] methyl ester synthase (OGMEACPS)
   H+ + Malonyl acyl carrier protein + Malonyl-CoA methyl ester => CO2 + CoA + 3-Oxo-glutaryl-[acyl-carrier protein] methyl ester  (cytosol)
   Genes: LRI_RS04810
   MetaNetX MNXR102161

64. 3-Oxo-glutaryl-[ACP] methyl ester reductase (OGMEACPR)
   H+ + NADPH + 3-Oxo-glutaryl-[acyl-carrier protein] methyl ester => 3-Hydroxyglutaryl-[acyl-carrier protein] methyl ester + NADP+  (cytosol)
   Genes: LRI_RS04825
   MetaNetX MNXR102160

65. 3-Oxo-glutaryl-[ACP] methyl ester dehydratase (OGMEACPD), EC 4.2.1.59
   3-Hydroxyglutaryl-[acyl-carrier protein] methyl ester => Enoylglutaryl-[acyl-carrier protein] methyl ester + H2O  (cytosol)
   Genes: LRI_RS04840
   KEGG R10117; MetaNetX MNXR102159

66. Enoylglutaryl-[ACP] methyl ester reductase (EGMEACPR), EC 1.3.1.10
   Enoylglutaryl-[acyl-carrier protein] methyl ester + H+ + NADPH => Glutaryl-[acyl-carrier protein] methyl ester + NADP+  (cytosol)
   Genes: LRI_RS04860
   KEGG R10118; MetaNetX MNXR97906

67. 2-Octaprenyl-6-methoxy-benzoquinol methylase (OMBZLM), EC 2.1.1.201
   2-Octaprenyl-6-methoxy-1,4-benzoquinol + S-Adenosyl-L-methionine => 2-Octaprenyl-3-methyl-6-methoxy- 1,4-benzoquinol + S-Adenosyl-L-homocysteine + H+  (cytosol)
   Genes: LRI_RS04110
   MetaNetX MNXR102178

68. 3-Oxo-pimeloyl-[ACP] methyl ester reductase (OPMEACPR)
   H+ + NADPH + 3-Oxo-pimeloyl-[acyl-carrier protein] methyl ester => 3-Hydroxypimeloyl-[acyl-carrier protein] methyl ester + NADP+  (cytosol)
   Genes: LRI_RS04825
   MetaNetX MNXR102207

69. 3-Oxo-pimeloyl-[ACP] methyl ester dehydratase (OPMEACPD), EC 4.2.1.59
   3-Hydroxypimeloyl-[acyl-carrier protein] methyl ester => Enoylpimeloyl-[acyl-carrier protein] methyl ester + H2O  (cytosol)
   Genes: LRI_RS04840
   KEGG R10121; MetaNetX MNXR102206

70. Enoylpimeloyl-[ACP] methyl ester reductase (EPMEACPR), EC 1.3.1.10
   Enoylpimeloyl-[acyl-carrier protein] methyl ester + H+ + NADPH => NADP+ + Pimeloyl-[acyl-carrier protein] methyl ester  (cytosol)
   Genes: LRI_RS04860
   KEGG R10122; MetaNetX MNXR97945

71. Pantothenate kinase (PNTK), EC 2.7.1.33
   ATP + (R)-Pantothenate => D-4'-Phosphopantothenate + ADP + H+  (cytosol)
   Genes: LRI_RS01760
   Rhea 16373, 16374; KEGG R03018; MetaNetX MNXR103050

72. Phosphopantothenate-cysteine ligase (PPNCL2), EC 6.3.2.5
   D-4'-Phosphopantothenate + CTP + L-Cysteine => N-((R)-4-Phosphopantothenoyl)-L-cysteine + CMP + H+ + Diphosphate  (cytosol)
   Genes: LRI_RS03945
   Rhea 19397, 19398; KEGG R04231; MetaNetX MNXR103119

73. Phosphopantothenoylcysteine decarboxylase (PPCDC), EC 4.1.1.36
   N-((R)-4-Phosphopantothenoyl)-L-cysteine + H+ => CO2 + Pantetheine 4'-phosphate  (cytosol)
   Genes: LRI_RS03945
   Rhea 16793, 16794; KEGG R03269; MetaNetX MNXR103098

74. Pantetheine-phosphate adenylyltransferase (PTPATi), EC 2.7.7.3
   ATP + H+ + Pantetheine 4'-phosphate <=> Dephospho-CoA + Diphosphate  (cytosol)
   Genes: LRI_RS06250
   Rhea 19801, 19802; KEGG R03035; MetaNetX MNXR95892

75. Dephospho-CoA kinase (DPCOAK), EC 2.7.1.24
   ATP + Dephospho-CoA => ADP + CoA + H+  (cytosol)
   Genes: LRI_RS03580
   Rhea 18245, 18246; KEGG R00130; MetaNetX MNXR97762

76. Triphosphoribosyl-dephospho-CoA synthase (TPRDCOAS), EC 2.4.2.52
   ATP + Dephospho-CoA => 2'-(5''-triphosphoribosyl)-3'-dephospho-CoA + Adenine  (cytosol)
   Genes: LRI_RS02120
   Rhea 15117, 15118; KEGG R09675; MetaNetX MNXR104920

77. pyridoxal kinase (Pyridoxamine) (PYDAMK), EC 2.7.1.35
   ATP + Pyridoxamine => ADP + H+ + Pyridoxamine 5'-phosphate  (cytosol)
   Genes: LRI_RS04615
   Rhea 25104, 25105; KEGG R02493; MetaNetX MNXR103357

78. O-succinylbenzoate-CoA ligase (SUCBZL), EC 6.2.1.26
   ATP + CoA + O-Succinylbenzoate => AMP + Diphosphate + O-Succinylbenzoyl-CoA  (cytosol)
   Genes: LRI_RS05370
   Rhea 17009, 17010; KEGG R04030; MetaNetX MNXR104612

79. 1,4-dihydroxy-2-napthoyl-CoA synthase (DHNCOAS)
   H+ + O-Succinylbenzoyl-CoA => 1,4-dihydroxy-2-napthoyl-CoA + H2O  (cytosol)
   Genes: LRI_RS05375
   MetaNetX MNXR97412

80. Naphthoate synthase (NPHS), EC 4.1.3.36
   O-Succinylbenzoyl-CoA => CoA + 1,4-Dihydroxy-2-naphthoate  (cytosol)
   Genes: LRI_RS05375
   Rhea 15525, 15526; KEGG R04150; MetaNetX MNXR102012

81. Tungsten pterin cofactor synthase (WCOS)
   2 H+ + Adenylated molybdopterin + Tungstate => AMP + Copper + H2O + Tungsten binding cofactor  (cytosol)
   Genes: LRI_RS04730
   MetaNetX MNXR105218

82. Tungsten bispterin cofactor synthase (BWCOS)
   Adenylated molybdopterin + Tungsten binding cofactor => AMP + Tungsten bispterin cofactor + Copper  (cytosol)
   Genes: LRI_RS04730
   MetaNetX MNXR96358

83. D-alanine transaminase (ALATA_D2)
   D-Alanine + Pyridoxal 5'-phosphate => Pyridoxamine 5'-phosphate + Pyruvate  (cytosol)
   Genes: LRI_RS07360 or b0870_missing
   Rhea 28562, 28563; KEGG R01147; MetaNetX MNXR95697

84. pyridoxal kinase (Pyridoxal) (PYDXK), EC 2.7.1.35
   ATP + Pyridoxal => ADP + H+ + Pyridoxal 5'-phosphate  (cytosol)
   Genes: LRI_RS04615
   Rhea 10224, 10225; KEGG R00174; MetaNetX MNXR103361

85. Pyridoxal 5-phosphate phosphatase (PYDXPP), EC 3.1.3.74
   H2O + Pyridoxal 5'-phosphate => Phosphate + Pyridoxal  (cytosol)
   Genes: b0766_missing or b0446_missing or b3826_missing or LRI_RS06810
   Rhea 20533, 20534; KEGG R00173; MetaNetX MNXR103368

86. SUF [2Fe-2S] regeneration (S2FE2SR)
   [2Fe-1S] desulfurated iron-sulfur cluster + ATP + H2O + SufBCD scaffold complex + SufSE with bound sulfur => ADP + 5 H+ + Phosphate + SufBCD with bound [2Fe-2S] cluster + SufSE sulfur acceptor complex  (cytosol)
   Genes: b1681_missing and b1679_missing and LRI_RS05345 and LRI_RS05355 and LRI_RS05335
   MetaNetX MNXR104149

87. SUF [2Fe-2S] Synthesis II (S2FE2SS2)
   ATP + FADH2 + 2 Fe2+ + H2O + SufBCD with bound [2Fe-2S] cluster + 2 SufSE with bound sulfur => ADP + FAD + 7 H+ + Phosphate + SufBCD with two bound [2Fe-2S] clusters + 2 SufSE sulfur acceptor complex  (cytosol)
   Genes: LRI_RS05355 and LRI_RS05335 and LRI_RS05345 and b1681_missing and b1679_missing
   MetaNetX MNXR104151

88. SUF [4Fe-4S] Reduction (S4FE4SR)
   FADH2 + 2 H+ + SufBCD with two bound [2Fe-2S] clusters => FAD + SufBCD with bound [4Fe-4S] cluster  (cytosol)
   Genes: b1681_missing and LRI_RS05355 and LRI_RS05335
   MetaNetX MNXR104171

89. SUF [4Fe-4S] Transfer (S4FE4ST)
   4 H+ + SufBCD with bound [4Fe-4S] cluster => [4Fe-4S] iron-sulfur cluster + SufBCD scaffold complex  (cytosol)
   Genes: b1684_missing and LRI_RS05355 and b1681_missing and LRI_RS05335
   MetaNetX MNXR104172

90. SUF [2Fe-2S] Synthesis (S2FE2SS)
   ATP + FADH2 + 2 Fe2+ + H2O + SufBCD scaffold complex + 2 SufSE with bound sulfur => ADP + FAD + 7 H+ + Phosphate + SufBCD with bound [2Fe-2S] cluster + 2 SufSE sulfur acceptor complex  (cytosol)
   Genes: LRI_RS05355 and LRI_RS05335 and LRI_RS05345 and b1681_missing and b1679_missing
   MetaNetX MNXR104150

91. SUF [2Fe-2S] Transfer (S2FE2ST)
   4 H+ + SufBCD with bound [2Fe-2S] cluster => [2Fe-2S] iron-sulfur cluster + SufBCD scaffold complex  (cytosol)
   Genes: b1684_missing and LRI_RS05355 and b1681_missing and LRI_RS05335
   MetaNetX MNXR104152

92. SUF Cysteine desulfuration (SCYSDS)
   L-Cysteine + SufSE sulfur acceptor complex => L-Alanine + SufSE with bound sulfur  (cytosol)
   Genes: LRI_RS05345 and b1679_missing
   MetaNetX MNXR104298